AGORA2 Akkermansia sp KLE1798: Lysine metabolism
Organism: Akkermansia sp KLE1798
5 reactions and 4 genes.

1. N-acetyl-L,L-diaminopimelate deacetylase (DAPDA), EC 3.5.1.47
   H2O + N6-Acetyl-LL-2,6-diaminoheptanedioate ⇌ LL-2,6-Diaminoheptanedioate + Acetate  (cytosol)
   Genes: HMPREF3039_RS03165
   MetaNetX MNXR6536

2. L,L-diaminopimelate aminotransferase (26DAPLLAT), EC 2.6.1.83
   LL-2,6-Diaminoheptanedioate + 2-Oxoglutarate ⇌ L-glutamate + H2O + H+ + 2,3,4,5-Tetrahydrodipicolinate  (cytosol)
   Genes: HMPREF3039_RS06795
   MetaNetX MNXR33992

3. diaminopimelate epimerase (DAPE), EC 5.1.1.7
   LL-2,6-Diaminoheptanedioate ⇌ meso-2,6-Diaminoheptanedioate  (cytosol)
   Genes: HMPREF3039_RS12495
   MetaNetX MNXR1432

4. diaminopimelate decarboxylase (DAPDC), EC 4.1.1.20
   meso-2,6-Diaminoheptanedioate + H+ → CO2 + L-lysine  (cytosol)
   Genes: HMPREF3039_RS02530
   MetaNetX MNXR1430

5. L-2-Amino-6-oxopimelate conversion to 2,3,4,5-Tetrahydrodipicolinate (spontaneous) (L2A6ODs)
   L-2-Amino-6-oxopimelate → H2O + H+ + 2,3,4,5-Tetrahydrodipicolinate  (cytosol)
   MetaNetX MNXR15641

Genes: HMPREF3039_RS06795, HMPREF3039_RS03165, HMPREF3039_RS02530, HMPREF3039_RS12495